One subsystem of iCHO_K1_used (KontoravdiLab/Bilevel-strain-design), a genome-scale metabolic model of an organism or community that the file does not name: 1189 reactions and 155 genes (part 5 of 7).

602. Y+LAT2 Utilized transport
   Sodium (1+) [extracellular space] + L-homoserine [cytosol] + L-leucine [extracellular space] => Sodium (1+) [cytosol] + L-homoserine [extracellular space] + L-leucine [cytosol]
   Genes: 100760403 and 100689315

603. Y+LAT2 Utilized transport
   L-proline [cytosol] + Sodium (1+) [extracellular space] + L-homoserine [extracellular space] => Sodium (1+) [cytosol] + L-proline [extracellular space] + L-homoserine [cytosol]
   Genes: 100760403 and 100689315

604. Y+LAT2 Utilized transport
   Sodium (1+) [extracellular space] + L-proline [extracellular space] + L-homoserine [cytosol] => L-proline [cytosol] + Sodium (1+) [cytosol] + L-homoserine [extracellular space]
   Genes: 100760403 and 100689315

605. Y+LAT2 Utilized transport
   Sodium (1+) [extracellular space] + L-homoserine [extracellular space] + L-valine [cytosol] => Sodium (1+) [cytosol] + L-homoserine [cytosol] + L-valine [extracellular space]
   Genes: 100760403 and 100689315

606. Y+LAT2 Utilized transport
   Sodium (1+) [extracellular space] + L-homoserine [cytosol] + L-valine [extracellular space] => Sodium (1+) [cytosol] + L-homoserine [extracellular space] + L-valine [cytosol]
   Genes: 100760403 and 100689315

607. Y+LAT2 Utilized transport
   Sodium (1+) [extracellular space] + L-threonine [cytosol] + L-homoserine [extracellular space] => Sodium (1+) [cytosol] + L-threonine [extracellular space] + L-homoserine [cytosol]
   Genes: 100760403 and 100689315

608. Y+LAT2 Utilized transport
   Sodium (1+) [extracellular space] + L-threonine [extracellular space] + L-homoserine [cytosol] => Sodium (1+) [cytosol] + L-threonine [cytosol] + L-homoserine [extracellular space]
   Genes: 100760403 and 100689315

609. Y+LAT2 Utilized transport
   Sodium (1+) [extracellular space] + L-homoserine [extracellular space] + L-isoleucine [cytosol] => Sodium (1+) [cytosol] + L-homoserine [cytosol] + L-isoleucine [extracellular space]
   Genes: 100760403 and 100689315

610. Amino Acid-Polyamine-Organocation (APC) TCDB:2.A.3.8.15
   L-homoserine [cytosol] + L-lysinium(1+) [extracellular space] => L-homoserine [extracellular space] + L-lysinium(1+) [cytosol]
   Genes: 100760403 and 100689315

611. Y+LAT2 Utilized transport
   Sodium (1+) [extracellular space] + L-homoserine [extracellular space] + L-lysinium(1+) [cytosol] => Sodium (1+) [cytosol] + L-homoserine [cytosol] + L-lysinium(1+) [extracellular space]
   Genes: 100760403 and 100689315

612. Amino Acid-Polyamine-Organocation (APC) TCDB:2.A.3.8.15
   L-homoserine [cytosol] + Ornithine [extracellular space] => L-homoserine [extracellular space] + Ornithine [cytosol]
   Genes: 100760403 and 100689315

613. Y+LAT2 Utilized transport
   Sodium (1+) [extracellular space] + L-homoserine [extracellular space] + Ornithine [cytosol] => Sodium (1+) [cytosol] + L-homoserine [cytosol] + Ornithine [extracellular space]
   Genes: 100760403 and 100689315

614. Amino Acid-Polyamine-Organocation (APC) TCDB:2.A.3.8.15
   L-histidine [extracellular space] + L-homoserine [cytosol] => L-histidine [cytosol] + L-homoserine [extracellular space]
   Genes: 100760403 and 100689315

615. Y+LAT2 Utilized transport
   Sodium (1+) [extracellular space] + L-alanine [extracellular space] + L-histidine [cytosol] => Sodium (1+) [cytosol] + L-alanine [cytosol] + L-histidine [extracellular space]
   Genes: 100760403 and 100689315

616. Amino Acid-Polyamine-Organocation (APC) TCDB:2.A.3.8.15
   L-serine [cytosol] + L-histidine [extracellular space] => L-serine [extracellular space] + L-histidine [cytosol]
   Genes: 100760403 and 100689315

617. Y+LAT2 Utilized transport
   Sodium (1+) [extracellular space] + L-serine [extracellular space] + L-histidine [cytosol] => Sodium (1+) [cytosol] + L-serine [cytosol] + L-histidine [extracellular space]
   Genes: 100760403 and 100689315

618. Amino Acid-Polyamine-Organocation (APC) TCDB:2.A.3.8.15
   L-methionine [cytosol] + L-histidine [extracellular space] => L-histidine [cytosol] + L-methionine [extracellular space]
   Genes: 100760403 and 100689315

619. Y+LAT2 Utilized transport
   Sodium (1+) [extracellular space] + L-histidine [cytosol] + L-methionine [extracellular space] => L-methionine [cytosol] + Sodium (1+) [cytosol] + L-histidine [extracellular space]
   Genes: 100760403 and 100689315

620. Amino Acid-Polyamine-Organocation (APC) TCDB:2.A.3.8.15
   L-histidine [extracellular space] + L-tryptophan [cytosol] => L-histidine [cytosol] + L-tryptophan [extracellular space]
   Genes: 100760403 and 100689315

621. Y+LAT2 Utilized transport
   Sodium (1+) [extracellular space] + L-histidine [cytosol] + L-tryptophan [extracellular space] => Sodium (1+) [cytosol] + L-histidine [extracellular space] + L-tryptophan [cytosol]
   Genes: 100760403 and 100689315

622. Amino Acid-Polyamine-Organocation (APC) TCDB:2.A.3.8.15
   L-phenylalanine [cytosol] + L-histidine [extracellular space] => L-phenylalanine [extracellular space] + L-histidine [cytosol]
   Genes: 100760403 and 100689315

623. Y+LAT2 Utilized transport
   Sodium (1+) [extracellular space] + L-phenylalanine [extracellular space] + L-histidine [cytosol] => L-phenylalanine [cytosol] + Sodium (1+) [cytosol] + L-histidine [extracellular space]
   Genes: 100760403 and 100689315

624. Amino Acid-Polyamine-Organocation (APC) TCDB:2.A.3.8.15
   L-histidine [extracellular space] + L-tyrosine [cytosol] => L-histidine [cytosol] + L-tyrosine [extracellular space]
   Genes: 100760403 and 100689315

625. Y+LAT2 Utilized transport
   Sodium (1+) [extracellular space] + L-histidine [cytosol] + L-tyrosine [extracellular space] => Sodium (1+) [cytosol] + L-histidine [extracellular space] + L-tyrosine [cytosol]
   Genes: 100760403 and 100689315

626. Amino Acid-Polyamine-Organocation (APC) TCDB:2.A.3.8.15
   L-histidine [extracellular space] + L-leucine [cytosol] => L-histidine [cytosol] + L-leucine [extracellular space]
   Genes: 100760403 and 100689315

627. Y+LAT2 Utilized transport
   Sodium (1+) [extracellular space] + L-histidine [cytosol] + L-leucine [extracellular space] => Sodium (1+) [cytosol] + L-histidine [extracellular space] + L-leucine [cytosol]
   Genes: 100760403 and 100689315

628. Amino Acid-Polyamine-Organocation (APC) TCDB:2.A.3.8.15
   L-proline [cytosol] + L-histidine [extracellular space] => L-proline [extracellular space] + L-histidine [cytosol]
   Genes: 100760403 and 100689315

629. Y+LAT2 Utilized transport
   Sodium (1+) [extracellular space] + L-proline [extracellular space] + L-histidine [cytosol] => L-proline [cytosol] + Sodium (1+) [cytosol] + L-histidine [extracellular space]
   Genes: 100760403 and 100689315

630. Amino Acid-Polyamine-Organocation (APC) TCDB:2.A.3.8.15
   L-histidine [extracellular space] + L-valine [cytosol] => L-histidine [cytosol] + L-valine [extracellular space]
   Genes: 100760403 and 100689315

631. Y+LAT2 Utilized transport
   Sodium (1+) [extracellular space] + L-histidine [cytosol] + L-valine [extracellular space] => Sodium (1+) [cytosol] + L-histidine [extracellular space] + L-valine [cytosol]
   Genes: 100760403 and 100689315

632. Amino Acid-Polyamine-Organocation (APC) TCDB:2.A.3.8.15
   L-threonine [cytosol] + L-histidine [extracellular space] => L-threonine [extracellular space] + L-histidine [cytosol]
   Genes: 100760403 and 100689315

633. Y+LAT2 Utilized transport
   Sodium (1+) [extracellular space] + L-threonine [extracellular space] + L-histidine [cytosol] => Sodium (1+) [cytosol] + L-threonine [cytosol] + L-histidine [extracellular space]
   Genes: 100760403 and 100689315

634. Amino Acid-Polyamine-Organocation (APC) TCDB:2.A.3.8.15
   L-histidine [extracellular space] + L-isoleucine [cytosol] => L-histidine [cytosol] + L-isoleucine [extracellular space]
   Genes: 100760403 and 100689315

635. Y+LAT2 Utilized transport
   Sodium (1+) [extracellular space] + L-histidine [cytosol] + L-homoserine [extracellular space] => Sodium (1+) [cytosol] + L-histidine [extracellular space] + L-homoserine [cytosol]
   Genes: 100760403 and 100689315

636. Amino Acid-Polyamine-Organocation (APC) TCDB:2.A.3.8.15
   L-homoserine [cytosol] + L-citrulline [extracellular space] => L-homoserine [extracellular space] + L-citrulline [cytosol]
   Genes: 100760403 and 100689315

637. Y+LAT2 Utilized transport
   Sodium (1+) [extracellular space] + L-proline [extracellular space] + L-citrulline [cytosol] => L-proline [cytosol] + Sodium (1+) [cytosol] + L-citrulline [extracellular space]
   Genes: 100760403 and 100689315

638. Amino Acid-Polyamine-Organocation (APC) TCDB:2.A.3.8.15
   L-valine [cytosol] + L-citrulline [extracellular space] => L-valine [extracellular space] + L-citrulline [cytosol]
   Genes: 100760403 and 100689315

639. Y+LAT2 Utilized transport
   Sodium (1+) [extracellular space] + L-valine [extracellular space] + L-citrulline [cytosol] => Sodium (1+) [cytosol] + L-valine [cytosol] + L-citrulline [extracellular space]
   Genes: 100760403 and 100689315

640. Amino Acid-Polyamine-Organocation (APC) TCDB:2.A.3.8.15
   L-threonine [cytosol] + L-citrulline [extracellular space] => L-threonine [extracellular space] + L-citrulline [cytosol]
   Genes: 100760403 and 100689315

641. Y+LAT2 Utilized transport
   Sodium (1+) [extracellular space] + L-threonine [extracellular space] + L-citrulline [cytosol] => Sodium (1+) [cytosol] + L-threonine [cytosol] + L-citrulline [extracellular space]
   Genes: 100760403 and 100689315

642. Amino Acid-Polyamine-Organocation (APC) TCDB:2.A.3.8.15
   L-isoleucine [cytosol] + L-citrulline [extracellular space] => L-isoleucine [extracellular space] + L-citrulline [cytosol]
   Genes: 100760403 and 100689315

643. Y+LAT2 Utilized transport
   Sodium (1+) [extracellular space] + L-homoserine [extracellular space] + L-citrulline [cytosol] => Sodium (1+) [cytosol] + L-homoserine [cytosol] + L-citrulline [extracellular space]
   Genes: 100760403 and 100689315

644. Amino Acid-Polyamine-Organocation (APC) TCDB:2.A.3.3.2
   L-citrulline [cytosol] <=> L-citrulline [extracellular space]

645. Amino Acid-Polyamine-Organocation (APC) TCDB:2.A.3.8.15
   Ornithine [extracellular space] + L-citrulline [cytosol] <=> Ornithine [cytosol] + L-citrulline [extracellular space]

646. ornithine transport via diffusion
   Ornithine [extracellular space] <=> Ornithine [cytosol]
   Genes: (100689176) or (100772617) or (100771829)

647. Y+LAT2 Utilized transport
   Sodium (1+) [extracellular space] + L-serine [extracellular space] + Ornithine [cytosol] => Sodium (1+) [cytosol] + L-serine [cytosol] + Ornithine [extracellular space]
   Genes: 100760403 and 100689315

648. fatty acid electroneutral transport
   Sodium (1+) [cytosol] + Nervonate; cis-15-Tetracosenoate [cytosol] <=> Sodium (1+) [extracellular space] + Nervonate; cis-15-Tetracosenoate [extracellular space]
   Genes: (100752129) or (100765865) or (100774950) or (100754190) or (100765567) or (100774029)

649. glucose transport via sodium symport
   Sodium (1+) [extracellular space] + D-glucose [extracellular space] <=> Sodium (1+) [cytosol] + D-glucose [cytosol]
   Genes: (100770888) or (100759273) or (100758999) or (100750825)

650. glucose transport (uniport)
   D-glucose [extracellular space] <=> D-glucose [cytosol]
   Genes: (100753506) or (100750908) or (100770570) or (100766656) or (100769228) or (100773299) or (100761956) or (100752981) or (100774864) or (100769616)

651. sodium proton antiporter (H:NA is 1:1)
   H+ [extracellular space] + Sodium (1+) [cytosol] <=> H+ [cytosol] + Sodium (1+) [extracellular space]
   Genes: (100755928) or (100757298) or (100689320) or (100757585) or (100766142) or (100768229) or (100769981) or (100759611) or (100761317)

652. L-leucine transport in via sodium symport
   Sodium (1+) [extracellular space] + L-leucine [extracellular space] => Sodium (1+) [cytosol] + L-leucine [cytosol]
   Genes: (100751194) or (100758864) or (100769158) or (100762871) or (100762288)

653. L-leucine transport via diffusion (extracellular to cytosol)
   L-leucine [extracellular space] <=> L-leucine [cytosol]
   Genes: (100757617) or (100767730)

654. Amino Acid-Polyamine-Organocation (APC) TCDB:2.A.3.8.1
   L-proline [cytosol] + L-leucine [extracellular space] <=> L-proline [extracellular space] + L-leucine [cytosol]
   Genes: 100768667 and 100689315

655. Amino Acid-Polyamine-Organocation (APC) TCDB:2.A.3.8.1
   L-threonine [cytosol] + L-leucine [extracellular space] <=> L-threonine [extracellular space] + L-leucine [cytosol]
   Genes: 100768667 and 100689315

656. Y+LAT2 Utilized transport
   Sodium (1+) [extracellular space] + L-serine [extracellular space] + L-leucine [cytosol] => Sodium (1+) [cytosol] + L-serine [cytosol] + L-leucine [extracellular space]
   Genes: 100760403 and 100689315

657. Y+LAT2 Utilized transport
   Sodium (1+) [extracellular space] + L-serine [cytosol] + L-leucine [extracellular space] => Sodium (1+) [cytosol] + L-serine [extracellular space] + L-leucine [cytosol]
   Genes: 100760403 and 100689315

658. Y+LAT2 Utilized transport
   Sodium (1+) [extracellular space] + L-leucine [cytosol] + L-methionine [extracellular space] => L-methionine [cytosol] + Sodium (1+) [cytosol] + L-leucine [extracellular space]
   Genes: 100760403 and 100689315

659. Y+LAT2 Utilized transport
   L-methionine [cytosol] + Sodium (1+) [extracellular space] + L-leucine [extracellular space] => Sodium (1+) [cytosol] + L-leucine [cytosol] + L-methionine [extracellular space]
   Genes: 100760403 and 100689315

660. Y+LAT2 Utilized transport
   Sodium (1+) [extracellular space] + L-leucine [cytosol] + L-tryptophan [extracellular space] => Sodium (1+) [cytosol] + L-leucine [extracellular space] + L-tryptophan [cytosol]
   Genes: 100760403 and 100689315

661. Y+LAT2 Utilized transport
   Sodium (1+) [extracellular space] + L-leucine [extracellular space] + L-tryptophan [cytosol] => Sodium (1+) [cytosol] + L-leucine [cytosol] + L-tryptophan [extracellular space]
   Genes: 100760403 and 100689315

662. Y+LAT2 Utilized transport
   Sodium (1+) [extracellular space] + L-phenylalanine [extracellular space] + L-leucine [cytosol] => L-phenylalanine [cytosol] + Sodium (1+) [cytosol] + L-leucine [extracellular space]
   Genes: 100760403 and 100689315

663. Y+LAT2 Utilized transport
   L-phenylalanine [cytosol] + Sodium (1+) [extracellular space] + L-leucine [extracellular space] => Sodium (1+) [cytosol] + L-phenylalanine [extracellular space] + L-leucine [cytosol]
   Genes: 100760403 and 100689315

664. Y+LAT2 Utilized transport
   Sodium (1+) [extracellular space] + L-leucine [cytosol] + L-tyrosine [extracellular space] => Sodium (1+) [cytosol] + L-leucine [extracellular space] + L-tyrosine [cytosol]
   Genes: 100760403 and 100689315

665. Y+LAT2 Utilized transport
   Sodium (1+) [extracellular space] + L-leucine [extracellular space] + L-tyrosine [cytosol] => Sodium (1+) [cytosol] + L-leucine [cytosol] + L-tyrosine [extracellular space]
   Genes: 100760403 and 100689315

666. Y+LAT2 Utilized transport
   Sodium (1+) [extracellular space] + L-proline [extracellular space] + L-leucine [cytosol] => L-proline [cytosol] + Sodium (1+) [cytosol] + L-leucine [extracellular space]
   Genes: 100760403 and 100689315

667. Y+LAT2 Utilized transport
   L-proline [cytosol] + Sodium (1+) [extracellular space] + L-leucine [extracellular space] => Sodium (1+) [cytosol] + L-proline [extracellular space] + L-leucine [cytosol]
   Genes: 100760403 and 100689315

668. Y+LAT2 Utilized transport
   Sodium (1+) [extracellular space] + L-leucine [cytosol] + L-valine [extracellular space] => Sodium (1+) [cytosol] + L-leucine [extracellular space] + L-valine [cytosol]
   Genes: 100760403 and 100689315

669. Y+LAT2 Utilized transport
   Sodium (1+) [extracellular space] + L-leucine [extracellular space] + L-valine [cytosol] => Sodium (1+) [cytosol] + L-leucine [cytosol] + L-valine [extracellular space]
   Genes: 100760403 and 100689315

670. Y+LAT2 Utilized transport
   Sodium (1+) [extracellular space] + L-threonine [extracellular space] + L-leucine [cytosol] => Sodium (1+) [cytosol] + L-threonine [cytosol] + L-leucine [extracellular space]
   Genes: 100760403 and 100689315

671. Y+LAT2 Utilized transport
   Sodium (1+) [extracellular space] + L-threonine [cytosol] + L-leucine [extracellular space] => Sodium (1+) [cytosol] + L-threonine [extracellular space] + L-leucine [cytosol]
   Genes: 100760403 and 100689315

672. Amino Acid-Polyamine-Organocation (APC) TCDB:2.A.3.8.15
   L-leucine [cytosol] + L-lysinium(1+) [extracellular space] => L-leucine [extracellular space] + L-lysinium(1+) [cytosol]
   Genes: 100760403 and 100689315

673. Y+LAT2 Utilized transport
   Sodium (1+) [extracellular space] + L-leucine [extracellular space] + L-lysinium(1+) [cytosol] => Sodium (1+) [cytosol] + L-leucine [cytosol] + L-lysinium(1+) [extracellular space]
   Genes: 100760403 and 100689315

674. transport of L-Valine by LAT1 in association with 4F2hc, across the apical surface of the memebranes and Amino Acid-Polyamine-Organocation (APC) TCDB:2.A.3.8.1
   L-leucine [cytosol] + L-valine [extracellular space] <=> L-leucine [extracellular space] + L-valine [cytosol]
   Genes: 100768667 and 100689315

675. Y+LAT2 Utilized transport
   Sodium (1+) [extracellular space] + L-leucine [extracellular space] + Ornithine [cytosol] => Sodium (1+) [cytosol] + L-leucine [cytosol] + Ornithine [extracellular space]
   Genes: 100760403 and 100689315

676. Methionine/Leucine exchange (Met in)
   L-leucine [cytosol] + L-methionine [extracellular space] => L-methionine [cytosol] + L-leucine [extracellular space]
   Genes: 100689315 and 100768667

677. Amino Acid-Polyamine-Organocation (APC) TCDB:2.A.3.8.1
   L-serine [extracellular space] + L-leucine [cytosol] <=> L-serine [cytosol] + L-leucine [extracellular space]

678. Amino Acid-Polyamine-Organocation (APC) TCDB:2.A.3.8.1
   L-leucine [cytosol] + L-tryptophan [extracellular space] <=> L-leucine [extracellular space] + L-tryptophan [cytosol]

679. Amino Acid-Polyamine-Organocation (APC) TCDB:2.A.3.8.1
   L-leucine [cytosol] + L-tyrosine [extracellular space] <=> L-leucine [extracellular space] + L-tyrosine [cytosol]

680. Y+LAT2 Utilized transport
   Sodium (1+) [extracellular space] + L-serine [extracellular space] + L-tyrosine [cytosol] => Sodium (1+) [cytosol] + L-serine [cytosol] + L-tyrosine [extracellular space]
   Genes: 100760403 and 100689315

681. sodium/ammonium proton antiporter
   Sodium (1+) [cytosol] + Ammonium [extracellular space] <=> Ammonium [cytosol] + Sodium (1+) [extracellular space]
   Genes: (100755928) or (100757298) or (100689320) or (100757585)

682. L-methionine transport in via sodium symport
   Sodium (1+) [extracellular space] + L-methionine [extracellular space] => L-methionine [cytosol] + Sodium (1+) [cytosol]
   Genes: (100769511) or (100689188) or (100769795) or (100751194) or (100758864) or (100769158) or (100762871) or (100762288)

683. L-methionine transport via diffusion (extracellular to cytosol)
   L-methionine [extracellular space] <=> L-methionine [cytosol]

684. Y+LAT2 Utilized transport
   L-methionine [cytosol] + Sodium (1+) [extracellular space] + L-serine [extracellular space] => Sodium (1+) [cytosol] + L-serine [cytosol] + L-methionine [extracellular space]
   Genes: 100760403 and 100689315

685. Y+LAT2 Utilized transport
   Sodium (1+) [extracellular space] + L-serine [cytosol] + L-methionine [extracellular space] => L-methionine [cytosol] + Sodium (1+) [cytosol] + L-serine [extracellular space]
   Genes: 100760403 and 100689315

686. Y+LAT2 Utilized transport
   L-methionine [cytosol] + Sodium (1+) [extracellular space] + L-tryptophan [extracellular space] => Sodium (1+) [cytosol] + L-methionine [extracellular space] + L-tryptophan [cytosol]
   Genes: 100760403 and 100689315

687. Y+LAT2 Utilized transport
   Sodium (1+) [extracellular space] + L-methionine [extracellular space] + L-tryptophan [cytosol] => L-methionine [cytosol] + Sodium (1+) [cytosol] + L-tryptophan [extracellular space]
   Genes: 100760403 and 100689315

688. Y+LAT2 Utilized transport
   L-methionine [cytosol] + Sodium (1+) [extracellular space] + L-phenylalanine [extracellular space] => L-phenylalanine [cytosol] + Sodium (1+) [cytosol] + L-methionine [extracellular space]
   Genes: 100760403 and 100689315

689. Y+LAT2 Utilized transport
   L-phenylalanine [cytosol] + Sodium (1+) [extracellular space] + L-methionine [extracellular space] => L-methionine [cytosol] + Sodium (1+) [cytosol] + L-phenylalanine [extracellular space]
   Genes: 100760403 and 100689315

690. Y+LAT2 Utilized transport
   L-methionine [cytosol] + Sodium (1+) [extracellular space] + L-tyrosine [extracellular space] => Sodium (1+) [cytosol] + L-methionine [extracellular space] + L-tyrosine [cytosol]
   Genes: 100760403 and 100689315

691. Y+LAT2 Utilized transport
   Sodium (1+) [extracellular space] + L-methionine [extracellular space] + L-tyrosine [cytosol] => L-methionine [cytosol] + Sodium (1+) [cytosol] + L-tyrosine [extracellular space]
   Genes: 100760403 and 100689315

692. Y+LAT2 Utilized transport
   L-methionine [cytosol] + Sodium (1+) [extracellular space] + L-proline [extracellular space] => L-proline [cytosol] + Sodium (1+) [cytosol] + L-methionine [extracellular space]
   Genes: 100760403 and 100689315

693. Y+LAT2 Utilized transport
   L-proline [cytosol] + Sodium (1+) [extracellular space] + L-methionine [extracellular space] => L-methionine [cytosol] + Sodium (1+) [cytosol] + L-proline [extracellular space]
   Genes: 100760403 and 100689315

694. Y+LAT2 Utilized transport
   L-methionine [cytosol] + Sodium (1+) [extracellular space] + L-valine [extracellular space] => Sodium (1+) [cytosol] + L-methionine [extracellular space] + L-valine [cytosol]
   Genes: 100760403 and 100689315

695. Y+LAT2 Utilized transport
   Sodium (1+) [extracellular space] + L-methionine [extracellular space] + L-valine [cytosol] => L-methionine [cytosol] + Sodium (1+) [cytosol] + L-valine [extracellular space]
   Genes: 100760403 and 100689315

696. Y+LAT2 Utilized transport
   L-methionine [cytosol] + Sodium (1+) [extracellular space] + L-threonine [extracellular space] => Sodium (1+) [cytosol] + L-threonine [cytosol] + L-methionine [extracellular space]
   Genes: 100760403 and 100689315

697. Y+LAT2 Utilized transport
   Sodium (1+) [extracellular space] + L-threonine [cytosol] + L-methionine [extracellular space] => L-methionine [cytosol] + Sodium (1+) [cytosol] + L-threonine [extracellular space]
   Genes: 100760403 and 100689315

698. Amino Acid-Polyamine-Organocation (APC) TCDB:2.A.3.8.15
   L-methionine [cytosol] + L-lysinium(1+) [extracellular space] => L-lysinium(1+) [cytosol] + L-methionine [extracellular space]
   Genes: 100760403 and 100689315

699. Y+LAT2 Utilized transport
   Sodium (1+) [extracellular space] + L-lysinium(1+) [cytosol] + L-methionine [extracellular space] => L-methionine [cytosol] + Sodium (1+) [cytosol] + L-lysinium(1+) [extracellular space]
   Genes: 100760403 and 100689315

700. Amino Acid-Polyamine-Organocation (APC) TCDB:2.A.3.8.15
   L-serine [cytosol] + L-lysinium(1+) [extracellular space] => L-serine [extracellular space] + L-lysinium(1+) [cytosol]
   Genes: 100760403 and 100689315

701. Y+LAT2 Utilized transport
   Sodium (1+) [extracellular space] + L-lysinium(1+) [cytosol] + L-tryptophan [extracellular space] => Sodium (1+) [cytosol] + L-lysinium(1+) [extracellular space] + L-tryptophan [cytosol]
   Genes: 100760403 and 100689315

702. Amino Acid-Polyamine-Organocation (APC) TCDB:2.A.3.8.15
   L-lysinium(1+) [extracellular space] + L-tryptophan [cytosol] => L-lysinium(1+) [cytosol] + L-tryptophan [extracellular space]
   Genes: 100760403 and 100689315

703. Y+LAT2 Utilized transport
   Sodium (1+) [extracellular space] + L-phenylalanine [extracellular space] + L-lysinium(1+) [cytosol] => L-phenylalanine [cytosol] + Sodium (1+) [cytosol] + L-lysinium(1+) [extracellular space]
   Genes: 100760403 and 100689315

704. Amino Acid-Polyamine-Organocation (APC) TCDB:2.A.3.8.15
   L-phenylalanine [cytosol] + L-lysinium(1+) [extracellular space] => L-phenylalanine [extracellular space] + L-lysinium(1+) [cytosol]
   Genes: 100760403 and 100689315

705. Y+LAT2 Utilized transport
   Sodium (1+) [extracellular space] + L-lysinium(1+) [cytosol] + L-tyrosine [extracellular space] => Sodium (1+) [cytosol] + L-lysinium(1+) [extracellular space] + L-tyrosine [cytosol]
   Genes: 100760403 and 100689315

706. Amino Acid-Polyamine-Organocation (APC) TCDB:2.A.3.8.15
   L-lysinium(1+) [extracellular space] + L-tyrosine [cytosol] => L-lysinium(1+) [cytosol] + L-tyrosine [extracellular space]
   Genes: 100760403 and 100689315

707. Y+LAT2 Utilized transport
   Sodium (1+) [extracellular space] + L-proline [extracellular space] + L-lysinium(1+) [cytosol] => L-proline [cytosol] + Sodium (1+) [cytosol] + L-lysinium(1+) [extracellular space]
   Genes: 100760403 and 100689315

708. Amino Acid-Polyamine-Organocation (APC) TCDB:2.A.3.8.15
   L-proline [cytosol] + L-lysinium(1+) [extracellular space] => L-proline [extracellular space] + L-lysinium(1+) [cytosol]
   Genes: 100760403 and 100689315

709. Y+LAT2 Utilized transport
   Sodium (1+) [extracellular space] + L-lysinium(1+) [cytosol] + L-valine [extracellular space] => Sodium (1+) [cytosol] + L-lysinium(1+) [extracellular space] + L-valine [cytosol]
   Genes: 100760403 and 100689315

710. Amino Acid-Polyamine-Organocation (APC) TCDB:2.A.3.8.15
   L-lysinium(1+) [extracellular space] + L-valine [cytosol] => L-lysinium(1+) [cytosol] + L-valine [extracellular space]
   Genes: 100760403 and 100689315

711. Y+LAT2 Utilized transport
   Sodium (1+) [extracellular space] + L-threonine [extracellular space] + L-lysinium(1+) [cytosol] => Sodium (1+) [cytosol] + L-threonine [cytosol] + L-lysinium(1+) [extracellular space]
   Genes: 100760403 and 100689315

712. Amino Acid-Polyamine-Organocation (APC) TCDB:2.A.3.8.15
   L-threonine [cytosol] + L-lysinium(1+) [extracellular space] => L-threonine [extracellular space] + L-lysinium(1+) [cytosol]
   Genes: 100760403 and 100689315

713. Y+LAT2 Utilized transport
   Sodium (1+) [extracellular space] + L-isoleucine [extracellular space] + L-lysinium(1+) [cytosol] => Sodium (1+) [cytosol] + L-isoleucine [cytosol] + L-lysinium(1+) [extracellular space]
   Genes: 100760403 and 100689315

714. Amino Acid-Polyamine-Organocation (APC) TCDB:2.A.3.8.15
   L-isoleucine [cytosol] + L-lysinium(1+) [extracellular space] => L-isoleucine [extracellular space] + L-lysinium(1+) [cytosol]
   Genes: 100760403 and 100689315

715. Y+LAT2 Utilized transport
   Sodium (1+) [extracellular space] + L-isoleucine [extracellular space] + Ornithine [cytosol] => Sodium (1+) [cytosol] + L-isoleucine [cytosol] + Ornithine [extracellular space]
   Genes: 100760403 and 100689315

716. Amino Acid-Polyamine-Organocation (APC) TCDB:2.A.3.8.15
   L-isoleucine [cytosol] + Ornithine [extracellular space] => L-isoleucine [extracellular space] + Ornithine [cytosol]
   Genes: 100760403 and 100689315

717. Y+LAT2 Utilized transport
   Sodium (1+) [extracellular space] + L-histidine [cytosol] + L-isoleucine [extracellular space] => Sodium (1+) [cytosol] + L-histidine [extracellular space] + L-isoleucine [cytosol]
   Genes: 100760403 and 100689315

718. Amino Acid-Polyamine-Organocation (APC) TCDB:2.A.3.8.1
   L-serine [extracellular space] + L-isoleucine [cytosol] <=> L-serine [cytosol] + L-isoleucine [extracellular space]

719. Y+LAT2 Utilized transport
   Sodium (1+) [extracellular space] + L-isoleucine [extracellular space] + L-citrulline [cytosol] => Sodium (1+) [cytosol] + L-isoleucine [cytosol] + L-citrulline [extracellular space]
   Genes: 100760403 and 100689315

720. Amino Acid-Polyamine-Organocation (APC) TCDB:2.A.3.8.1
   L-isoleucine [cytosol] + L-methionine [extracellular space] <=> L-methionine [cytosol] + L-isoleucine [extracellular space]

721. Amino Acid-Polyamine-Organocation (APC) TCDB:2.A.3.8.1
   L-isoleucine [cytosol] + L-tryptophan [extracellular space] <=> L-isoleucine [extracellular space] + L-tryptophan [cytosol]

722. Amino Acid-Polyamine-Organocation (APC) TCDB:2.A.3.8.1
   L-isoleucine [cytosol] + L-tyrosine [extracellular space] <=> L-isoleucine [extracellular space] + L-tyrosine [cytosol]

723. Y+LAT2 Utilized transport
   Sodium (1+) [extracellular space] + L-tryptophan [extracellular space] + L-tyrosine [cytosol] => Sodium (1+) [cytosol] + L-tryptophan [cytosol] + L-tyrosine [extracellular space]
   Genes: 100760403 and 100689315

724. phosphate transport in/out via Na+ symporter
   1.5 Sodium (1+) [extracellular space] + phosphate [extracellular space] <=> phosphate [cytosol] + 1.5 Sodium (1+) [cytosol]
   Genes: (100689023) or (100689024)

725. phosphate transport in/out via two Na+ symporter
   2 Sodium (1+) [extracellular space] + phosphate [extracellular space] <=> phosphate [cytosol] + 2 Sodium (1+) [cytosol]
   Genes: (100773189) or (100689023) or (100689025)

726. succinate transport via sodium symport
   3 Sodium (1+) [extracellular space] + Succinate [extracellular space] <=> 3 Sodium (1+) [cytosol] + Succinate [cytosol]
   Genes: (100750672) or (100767335)

727. Creatine transport (sodium symport) (2:1)
   2 Sodium (1+) [extracellular space] + creatine [extracellular space] <=> 2 Sodium (1+) [cytosol] + creatine [cytosol]
   Genes: 100752334

728. Neurotransmitter:Sodium Symporter (NSS) TCDB:2.A.22.3.4
   creatine [cytosol] <=> creatine [extracellular space]

729. taurine transport (sodium symport) (2:1)
   2 Sodium (1+) [extracellular space] + Taurine; 2-aminoethanesulfonic acid [extracellular space] <=> 2 Sodium (1+) [cytosol] + Taurine; 2-aminoethanesulfonic acid [cytosol]
   Genes: 100765478

730. Transport of 5-oxoprolinate
   2 Sodium (1+) [extracellular space] + 5-oxoprolinate [extracellular space] <=> 2 Sodium (1+) [cytosol] + 5-oxoprolinate [cytosol]

731. L-lactate reversible transport via sodium symport
   Sodium (1+) [extracellular space] + (S)-lactate [extracellular space] <=> Sodium (1+) [cytosol] + (S)-lactate [cytosol]

732. L-lactate reversible transport via proton symport
   H+ [extracellular space] + (S)-lactate [extracellular space] <=> H+ [cytosol] + (S)-lactate [cytosol]
   Genes: (100768407) or (100775004) or (100756769) or (100772122) or (100757367)

733. Major Facilitator(MFS) TCDB:2.A.1.13.1
   acetoacetate [cytosol] + (S)-lactate [extracellular space] <=> acetoacetate [extracellular space] + (S)-lactate [cytosol]

734. acetoacetate transport via proton symport
   H+ [extracellular space] + acetoacetate [extracellular space] <=> H+ [cytosol] + acetoacetate [cytosol]
   Genes: (100775004) or (100768407) or (100756769) or (100772122)

735. Major Facilitator(MFS) TCDB:2.A.1.13.1
   acetoacetate [cytosol] + pyruvate [extracellular space] <=> acetoacetate [extracellular space] + pyruvate [cytosol]

736. Major Facilitator(MFS) TCDB:2.A.1.13.1
   acetoacetate [cytosol] + acetate [extracellular space] <=> acetoacetate [extracellular space] + acetate [cytosol]

737. acetate reversible transport via proton symport
   H+ [extracellular space] + acetate [extracellular space] <=> H+ [cytosol] + acetate [cytosol]
   Genes: (100775004) or (100768407) or (100756769) or (100772122)

738. Major Facilitator(MFS) TCDB:2.A.1.13.1
   2-Hydroxybutyrate [cytosol] + acetate [extracellular space] <=> 2-Hydroxybutyrate [extracellular space] + acetate [cytosol]

739. 2-hydroxybutyrate cotransport with proton
   2-Hydroxybutyrate [extracellular space] + H+ [extracellular space] <=> H+ [cytosol] + 2-Hydroxybutyrate [cytosol]
   Genes: (100768407) or (100775004) or (100772122) or (100756769)

740. Major Facilitator(MFS) TCDB:2.A.1.13.1
   2-Hydroxybutyrate [extracellular space] + acetoacetate [cytosol] <=> 2-Hydroxybutyrate [cytosol] + acetoacetate [extracellular space]

741. Major Facilitator(MFS) TCDB:2.A.1.13.1
   2-Hydroxybutyrate [cytosol] + pyruvate [extracellular space] <=> 2-Hydroxybutyrate [extracellular space] + pyruvate [cytosol]

742. Major Facilitator(MFS) TCDB:2.A.1.13.1
   2-Hydroxybutyrate [cytosol] + Formate [extracellular space] <=> Formate [cytosol] + 2-Hydroxybutyrate [extracellular space]

743. Major Facilitator(MFS) TCDB:2.A.1.13.1
   2-Hydroxybutyrate [cytosol] + propionate [extracellular space] <=> propionate [cytosol] + 2-Hydroxybutyrate [extracellular space]

744. Major Facilitator(MFS) TCDB:2.A.1.13.1
   2-Hydroxybutyrate [cytosol] + (S)-lactate [extracellular space] <=> 2-Hydroxybutyrate [extracellular space] + (S)-lactate [cytosol]

745. Major Facilitator(MFS) TCDB:2.A.1.13.1
   2-Hydroxybutyrate [cytosol] + butyrate [extracellular space] <=> 2-Hydroxybutyrate [extracellular space] + butyrate [cytosol]

746. Major Facilitator(MFS) TCDB:2.A.1.13.1
   2-Hydroxybutyrate [cytosol] + all-trans-retinoate [extracellular space] <=> 2-Hydroxybutyrate [extracellular space] + all-trans-retinoate [cytosol]

747. Major Facilitator(MFS) TCDB:2.A.1.13.1
   2-Hydroxybutyrate [cytosol] + 2-Oxoglutarate [extracellular space] <=> 2-Oxoglutarate [cytosol] + 2-Hydroxybutyrate [extracellular space]

748. Major Facilitator(MFS) TCDB:2.A.1.13.1
   2-Hydroxybutyrate [cytosol] + (R)-3-hydroxybutyrate [extracellular space] <=> 2-Hydroxybutyrate [extracellular space] + (R)-3-hydroxybutyrate [cytosol]

749. (R)-3-Hydroxybutanoate transport via H+ symport
   H+ [extracellular space] + (R)-3-hydroxybutyrate [extracellular space] <=> H+ [cytosol] + (R)-3-hydroxybutyrate [cytosol]

750. Major Facilitator(MFS) TCDB:2.A.1.13.1
   pyruvate [extracellular space] + (R)-3-hydroxybutyrate [cytosol] <=> pyruvate [cytosol] + (R)-3-hydroxybutyrate [extracellular space]

751. Major Facilitator(MFS) TCDB:2.A.1.13.1
   2-Oxoglutarate [extracellular space] + (R)-3-hydroxybutyrate [cytosol] <=> 2-Oxoglutarate [cytosol] + (R)-3-hydroxybutyrate [extracellular space]

752. Major Facilitator(MFS) TCDB:2.A.1.13.1
   2-Oxoglutarate [cytosol] + pyruvate [extracellular space] <=> pyruvate [cytosol] + 2-Oxoglutarate [extracellular space]

753. TCDB:2.A.29.2.4 TCDB:2.A.29.16.1
   Sodium (1+) [extracellular space] + 2-Oxoglutarate [extracellular space] => 2-Oxoglutarate [cytosol] + Sodium (1+) [cytosol]

754. Major Facilitator(MFS) TCDB:2.A.1.13.1
   acetate [cytosol] + 2-Oxoglutarate [extracellular space] <=> 2-Oxoglutarate [cytosol] + acetate [extracellular space]

755. Active transport
   Sodium (1+) [extracellular space] + acetate [extracellular space] => Sodium (1+) [cytosol] + acetate [cytosol]

756. Major Facilitator(MFS) TCDB:2.A.1.13.1
   acetate [cytosol] + pyruvate [extracellular space] <=> acetate [extracellular space] + pyruvate [cytosol]

757. Major Facilitator(MFS) TCDB:2.A.1.13.1
   Formate [cytosol] + acetate [extracellular space] <=> acetate [cytosol] + Formate [extracellular space]

758. Major Facilitator(MFS) TCDB:2.A.1.13.1
   propionate [cytosol] + acetate [extracellular space] <=> acetate [cytosol] + propionate [extracellular space]

759. Major Facilitator(MFS) TCDB:2.A.1.13.1
   acetate [extracellular space] + (S)-lactate [cytosol] <=> acetate [cytosol] + (S)-lactate [extracellular space]

760. Major Facilitator(MFS) TCDB:2.A.1.13.1
   acetate [extracellular space] + butyrate [cytosol] <=> acetate [cytosol] + butyrate [extracellular space]

761. Major Facilitator(MFS) TCDB:2.A.1.13.1
   acetate [extracellular space] + all-trans-retinoate [cytosol] <=> acetate [cytosol] + all-trans-retinoate [extracellular space]

762. Major Facilitator(MFS) TCDB:2.A.1.13.1
   acetate [extracellular space] + (R)-3-hydroxybutyrate [cytosol] <=> acetate [cytosol] + (R)-3-hydroxybutyrate [extracellular space]

763. Major Facilitator(MFS) TCDB:2.A.1.13.1
   Formate [extracellular space] + (R)-3-hydroxybutyrate [cytosol] <=> Formate [cytosol] + (R)-3-hydroxybutyrate [extracellular space]

764. Major Facilitator(MFS) TCDB:2.A.1.13.1
   (R)-3-hydroxybutyrate [cytosol] + propionate [extracellular space] <=> propionate [cytosol] + (R)-3-hydroxybutyrate [extracellular space]

765. Major Facilitator(MFS) TCDB:2.A.1.13.1
   acetoacetate [extracellular space] + (R)-3-hydroxybutyrate [cytosol] <=> acetoacetate [cytosol] + (R)-3-hydroxybutyrate [extracellular space]

766. Major Facilitator(MFS) TCDB:2.A.1.13.1
   acetoacetate [cytosol] + Formate [extracellular space] <=> Formate [cytosol] + acetoacetate [extracellular space]

767. Major Facilitator(MFS) TCDB:2.A.1.13.1
   acetoacetate [cytosol] + propionate [extracellular space] <=> propionate [cytosol] + acetoacetate [extracellular space]

768. Major Facilitator(MFS) TCDB:2.A.1.13.1
   acetoacetate [cytosol] + all-trans-retinoate [extracellular space] <=> acetoacetate [extracellular space] + all-trans-retinoate [cytosol]

769. Major Facilitator(MFS) TCDB:2.A.1.13.1
   acetoacetate [cytosol] + 2-Oxoglutarate [extracellular space] <=> 2-Oxoglutarate [cytosol] + acetoacetate [extracellular space]

770. Major Facilitator(MFS) TCDB:2.A.1.13.1
   acetoacetate [extracellular space] + butyrate [cytosol] <=> acetoacetate [cytosol] + butyrate [extracellular space]

771. Butyrate transport via proton symport, reversible
   H+ [extracellular space] + butyrate [extracellular space] <=> H+ [cytosol] + butyrate [cytosol]
   Genes: 100775004

772. Major Facilitator(MFS) TCDB:2.A.1.13.1
   butyrate [cytosol] + pyruvate [extracellular space] <=> butyrate [extracellular space] + pyruvate [cytosol]

773. Major Facilitator(MFS) TCDB:2.A.1.13.1
   butyrate [cytosol] + 2-Oxoglutarate [extracellular space] <=> 2-Oxoglutarate [cytosol] + butyrate [extracellular space]

Subsystem: TRANSPORT, EXTRACELLULAR